A KEGG organism pathway
Organism: Gemella sp. ND 6198 (Prokaryotes > Bacteria > Bacilli > Gemella)
Derived from the reference map by orthology, which does not show that the pathway is active here.
Only part of this genome's gene assignments is listed here.

[Reactions]
* CDP-diacylglycerol => Phosphatidylserine. CDP-diacylglycerol + L-Serine <=> CMP + Phosphatidylserine (R01800, EC 2.7.8.8). Catalysed by CDP-diacylglycerol---serine O-phosphatidyltransferase: pssA (CG018_00145).
* 1-Acyl-sn-glycerol 3-phosphate => Phosphatidate. Phosphatidate + CoA <=> 1-Acyl-sn-glycerol 3-phosphate + Acyl-CoA (R02241, EC 2.3.1.51). Catalysed by 1-acyl-sn-glycerol-3-phosphate acyltransferase: CG018_06310.
* CDP-diacylglycerol => Phosphatidylglycerophosphate. CDP-diacylglycerol + sn-Glycerol 3-phosphate <=> CMP + Phosphatidylglycerophosphate (R01801, EC 2.7.8.5). Catalysed by CDP-diacylglycerol---glycerol-3-phosphate 3-phosphatidyltransferase: pgsA (CG018_06725).
* Phosphatidylglycerol => Cardiolipin. 2 Phosphatidylglycerol <=> Cardiolipin + Glycerol (R07390, EC 2.7.8.-). Catalysed by cardiolipin synthase A/B: cls (CG018_04240).

This pathway is Glycerophospholipid metabolism - Gemella sp. ND 6198.
KEGG pathway geq00564
Class: Metabolism > Lipid metabolism

[Modules complete in this genome]
* Phosphatidylethanolamine (PE) biosynthesis, PA => PS => PE (M00093)
